Amino sugar and nucleotide sugar metabolism in Secundilactobacillus paracollinoides DSM 15502 = JCM 11969
Subsystem of Lactobacillus paracollinoides DSM 15502 = JCM 11969 (Tjmoutinho/Lactobacillus), a genome-scale metabolic model of Secundilactobacillus paracollinoides DSM 15502 = JCM 11969. It holds 13 reactions and 11 genes.
The model file names no subsystems; reactions are grouped by the subsystem or pathway that their identifiers have in BiGG, VMH, KEGG or MetaCyc, so a group may be only a fragment of its pathway.

reaction | equation | compartment | EC | gene rule | PMID
CDP-3,6-dideoxy-D-glucose 2-epimerase | CDPparatose ⇌ CDPtyvelose | cytosol | 5.1.3.10 | 1423785_._4_._peg_._884 | -
N-Acetyl-D-glucosamine 1-phosphate 1,6-phosphomutase | N-Acetyl-D-glucosamine 6-phosphate ⇌ N-Acetyl-D-glucosamine1-phosphate | cytosol | 5.4.2.3 | 1423785_._4_._peg_._2609 | -
UTP:N-acetyl-alpha-D-glucosamine-1-phosphate uridylyltransferase | UTP + N-Acetyl-D-glucosamine1-phosphate ⇌ PPi + UDP-N-acetylglucosamine | cytosol | 2.7.7.23 | 1423785_._4_._peg_._1503 and 1423785_._4_._peg_._1503 | -
UDP-N-acetyl-D-glucosamine 2-epimerase | H2O + UDP-N-acetylglucosamine → UDP + N-Acetyl-D-mannosamine | cytosol | 3.2.1.183, 5.1.3.14 | 1423785_._4_._peg_._884 | -
UDP-N-acetyl-D-glucosamine 4-epimerase | UDP-N-acetylglucosamine ⇌ UDP-N-acetyl-D-galactosamine | cytosol | 5.1.3.2, 5.1.3.7 | 1423785_._4_._peg_._2882 | -
UDP-N-acetyl-D-glucosamine 2-epimerase | UDP-N-acetylglucosamine ⇌ UDP-N-acetyl-D-mannosamine | cytosol | 5.1.3.14 | 1423785_._4_._peg_._884 | -
Phosphoenolpyruvate:UDP-N-acetyl-D-glucosamine 1-carboxyvinyl-transferase | UDP-N-acetylglucosamine + Phosphoenolpyruvate ⇌ Phosphate + UDP-N-acetylglucosamine enolpyruvate | cytosol | 2.5.1.7 | 1423785_._4_._peg_._1721 or 1423785_._4_._peg_._2538 | -
UDP-N-acetylmuramate:NADP+ oxidoreductase | NADP + UDP-MurNAc ⇌ NADPH + H+ + UDP-N-acetylglucosamine enolpyruvate | cytosol | 1.1.1.158, 1.3.1.98 | 1423785_._4_._peg_._105 | -
N-Acetyl-D-glucosamine-6-phosphate amidohydrolase | H2O + N-Acetyl-D-glucosamine 6-phosphate ⇌ Acetate + D-Glucosamine phosphate | cytosol | 3.5.1.25 | 1423785_._4_._peg_._1681 | -
D-glucosamine-6-phosphate aminohydrolase (ketol isomerizing) | H2O + D-Glucosamine phosphate → NH3 + D-fructose-6-phosphate | cytosol | 3.5.99.6 | 1423785_._4_._peg_._95 | -
D-Glucosamine 1-phosphate 1,6-phosphomutase | D-Glucosamine1-phosphate ⇌ D-Glucosamine phosphate | cytosol | 5.4.2.10 | 1423785_._4_._peg_._100 | -
Acetyl-CoA:D-glucosamine-1-phosphate N-acetyltransferase | Acetyl-CoA + D-Glucosamine1-phosphate → CoA + H+ + N-Acetyl-D-glucosamine1-phosphate | cytosol | 2.3.1.157 | 1423785_._4_._peg_._1503 and 1423785_._4_._peg_._1503 | -
ATP:D-galacturonate 1-phosphotransferase | ATP + D-Galacturonate ⇌ ADP + H+ + D-Galacturonate 1-phosphate | cytosol | 2.7.1.44 | 1423785_._4_._peg_._2109 | -

Genes: 1423785_._4_._peg_._884, 1423785_._4_._peg_._2882, 1423785_._4_._peg_._2609, 1423785_._4_._peg_._1681, 1423785_._4_._peg_._95, 1423785_._4_._peg_._105, 1423785_._4_._peg_._1721, 1423785_._4_._peg_._2538, 1423785_._4_._peg_._1503, 1423785_._4_._peg_._2109, 1423785_._4_._peg_._100